Energy Metabolism in Clostridium polynesiense MS1
Subsystem of EMBL GEMs Clostridium polynesiense MS1, a genome-scale metabolic model of Clostridium polynesiense MS1. It holds 6 reactions and 7 genes.
The model file names no subsystems; reactions are grouped by the subsystem or pathway that their identifiers have in BiGG, VMH, KEGG or MetaCyc, so a group may be only a fragment of its pathway.

reaction | equation | compartment | EC | gene rule | PMID
Quinon:iron(III) oxidoreductase | 2 Fe3+ [extracellular space] + Ubiquinol [cytosol] → 2 Fe2+ [extracellular space] + 2 H+ [extracellular space] + Ubiquinone [cytosol] | several | - | - | -
Succinate dehydrogenase cytochrome b | FADH2 + Ubiquinone → FAD + Ubiquinol | cytosol | - | WP_040211074.1 | -
Ferredoxin NADPH linked hydrogenase | 2 H2 + NADP+ + Ferredoxin (oxidized form 4:2) ⇌ 3 H+ + NADPH + Ferredoxin (reduced form 4:2) | cytosol | - | - | -
NAD:FAD oxidoreductase | FADH2 + 2 NAD+ + Ferredoxin (reduced form 4:2) ⇌ FAD + 2 NADH + Ferredoxin (oxidized form 4:2) | cytosol | - | WP_040212496.1 and WP_040215206.1 | -
Rubredoxin oxidoreductase | NADH + 2 Rubredoxin oxidized → H+ + NAD+ + 2 Rubredoxin reduced | cytosol | - | (WP_040210143.1 and WP_040210278.1) or (WP_040210143.1 and WP_040212113.1) | -
Rubredoxin oxygen reductase | 4 H+ + O2 + 4 Rubredoxin reduced → 2 H2O + 4 Rubredoxin oxidized | cytosol | - | (WP_040210278.1 and WP_040212193.1) or (WP_040212113.1 and WP_040212193.1) | -